AGORA2 Escherichia coli N1, a genome-scale metabolic model of Escherichia coli N1: subsystems with one or two reactions

Polycyclic aromatic hydrocarbon degradation
1. Salicylate hydroxylase (EC 1.14.13.1) (1H2NPTH)
   1-Hydroxy-2-naphthoate + 2 H+ + NADH + O2 => 1,2-Naphthalenediol + CO2 + H2O + NAD+  (cytosol)
   Genes: WP_000170158.1
2. salicylate,NADH:oxygen oxidoreductase (1-hydroxylating, decarboxylating) (SALCACD), EC 1.14.13.1
   H+ + NADH + O2 + Salicylic acid, o-Hydroxybenzoic acid => Catechol + CO2 + H2O + NAD+  (cytosol)
   Genes: WP_000170158.1

Zeatin biosynthesis
1. 2-Isopentenyl-diphosphate:ATP delta2-isopentenyltransferase (2IPDPIPT)
   ATP + Dimethylallyl diphosphate + H+ <=> Isopentenyladenosine-5-triphosphate + Diphosphate  (cytosol)
   Genes: WP_000764731.1 or ECN1_RS06855
2. 2-Isopentenyl-diphosphate:ADP delta2-isopentenyltransferase (IPDPIPT)
   ADP + Dimethylallyl diphosphate + H+ <=> Isopnetenyladenosine-5-diphosphate + Diphosphate  (cytosol)
   Genes: WP_000764731.1 or ECN1_RS06855

Toluene degradation
1. (3S)-3-Hydroxyacyl-CoA:NAD+ oxidoreductase (3HACOAOR)
   (Hydroxymethylphenyl)succinyl-CoA + NAD+ <=> Benzoylsuccinyl-CoA + H+ + NADH  (cytosol)
   Genes: ECN1_RS10800 or ECN1_RS03700
2. 4-Carboxymethyl-4-methylbut-2-en-1,4-olide methylmutase (CMMBMM)
   4-Methylmuconolactone <=> 3-Methylmuconolactone  (cytosol)
   Genes: WP_001295318.1

Carbon fixation pathways in prokaryotes
1. 3-Hydroxypropionyl-CoA hydro-lyase (3HPCOAHL)
   3-hydroxypropanoyl-CoA(4-) <=> H2O + acryloyl-CoA(4-)  (cytosol)
   Genes: (ECN1_RS10800 or ECN1_RS03700) or (ECN1_RS13755 or WP_001069460.1)

Glycine, serine and threonine metabolism
1. 2-Aminobut-2-enoate aminohydrolase (spontaneous) (ABAH)
   2-Aminobut-2-enoate + H2O <=> 2-Oxobutanoate + Ammonium  (cytosol)
   Genes: ECN1_RS13430

Atrazine degradation
1. biuret amidohydrolase (BUAMDH)
   Biuret + H2O <=> Allophanate + Ammonium  (cytosol)
   Genes: ECN1_RS06390 or WP_000114984.1
2. Biuret amidohydrolase (BURTADH)
   Biuret + H2O + H+ <=> CO2 + Ammonium + Urea  (cytosol)
   Genes: WP_000114984.1 or ECN1_RS06390

Transport, extracellular
1. Benzamide diffusion extracellular to periplasm (BZAMtex)
   Benzamide [extracellular space] <=> Benzamide [periplasm]

C5-branched dibasic acid metabolism
1. (3S)-citryl-CoA oxaloacetate-lyase (acetyl-CoA-forming) (CCOAOAAL)
   (3S)-Citryl-CoA <=> Acetyl-CoA + H+ + Oxaloacetate  (cytosol)
   Genes: ECN1_RS17110 or WP_000478709.1

Oxidative phosphorylation
1. Cytochrome c peroxidase (CCP), EC 1.11.1.5
   2 Ferrocytochrome C + Hydrogen peroxide + 2 H+ => 2 Ferricytochrome c + 2 H2O  (cytosol)
   Genes: WP_000784821.1
2. Inorganic Diphosphatase (PPA), EC 3.6.1.1
   H2O + Diphosphate => H+ + 2 phosphate  (cytosol)
   Genes: WP_000055072.1 or ECN1_RS01775

Steroid metabolism
1. 3alpha,7alpha,24-trihydroxy-5beta-cholestanoyl-CoA oxidoreductase (NAD) (CE5166OR)
   25(S)-trihydroxycoprostanoyl-CoA + NAD+ <=> 3a,7a-Dihydroxy-5b-24-oxocholestanoyl-CoA + H+ + NADH  (cytosol)
   Genes: ECN1_RS03700 or ECN1_RS10800
2. 11-Deoxycorticosterone ketol-isomerase (DOCTNKI)
   11-deoxycorticosterone <=> 20-Hydroxy-3-oxopregn-4-en-21-al  (cytosol)
   Genes: ECN1_RS08685 or WP_000700893.1

Biosynthesis of siderophore group nonribosomal peptides
1. isochorismatase (ICHORT), EC 3.3.2.1
   H2O + Isochorismate => 2,3-Dihydro-2,3-dihydroxybenzoate + Pyruvate  (cytosol)
   Genes: ECN1_RS19510 or WP_001007117.1
2. 2,3-dihydro-2,3-dihydroxybenzoate dehydrogenase (DHBD), EC 1.3.1.28
   2,3-Dihydro-2,3-dihydroxybenzoate + NAD+ <=> 2,3-Dihydroxybenzoate + H+ + NADH  (cytosol)
   Genes: ECN1_RS19505

Nicotine degradation
1. 2,3-Dimethylmalate pyruvate-lyase (DMMPL)
   2,3-Dimethylmalate <=> Propionate + Pyruvate  (cytosol)
   Genes: WP_000639996.1

Diterpenoid biosynthesis
1. (Gibberellin-9),2-oxoglutarate:oxygen oxidoreductase (3beta-hydroxylating) (G92OGLUOR)
   2-Oxoglutarate + Gibberellin A9 + O2 <=> CO2 + Gibberellin A4 + Succinate  (cytosol)
   Genes: WP_000004071.1
2. (Gibberellin-20),2-oxoglutarate:oxygen oxidoreductase (3beta-hydroxylating) (GOGOR)
   2-Oxoglutarate + Gibberellin 20 + O2 => CO2 + Gibberellin 1 + Succinate  (cytosol)
   Genes: WP_000004071.1

Heparan sulfate degradation
1. B-galactosidase (Lactulose) (GALASE_LACTL)
   H2O + Lactulose => D-Fructose + D-Galactose  (cytosol)
   Genes: 1005567.3.382_12.peg

tRNA Charging
1. glutamyl-tRNA reductase (GLUTRR), EC 1.2.1.70
   L-Glutamyl-tRNA(Glu) + H+ + NADPH => L-Glutamate 1-semialdehyde + NADP+ + tRNA (Glu)  (cytosol)
   Genes: WP_001491039.1 or ECN1_RS16470
2. Glutamyl-tRNA synthetase (GLUTRS), EC 6.1.1.17
   ATP + L-glutamate + tRNA (Glu) => AMP + L-Glutamyl-tRNA(Glu) + Diphosphate  (cytosol)
   Genes: ECN1_RS10545

Glycosphingolipid metabolism
1. Beta-Galactosidase (HMR_0819), EC 3.2.1.23
   gibberellin A1(1-) + H2O => GA2 + D-Galactose  (cytosol)
   Genes: ECN1_RS20605

Arachidonic acid metabolism
1. Glutathione Peroxidase (HMR_0960), EC 1.11.1.9
   5(S)-HPETE(1-) + 2 Reduced glutathione => 5(S)-HETE + Oxidized glutathione + H2O  (cytosol)
   Genes: WP_001154167.1 or ECN1_RS14435

Bile acid synthesis
1. Propanoyl Coenzyme A C-Acyltransferase cytosolic (HMR_1710c)
   3a,7a-Dihydroxy-5b-24-oxocholestanoyl-CoA + CoA => chenodeoxycholoyl coenzyme a + Propanoyl-CoA  (cytosol)
   Genes: WP_001490848.1 or ECN1_RS20615
2. Alcohol Dehydrogenase Bile Acid Biosynthesis (r0739)
   NAD+ + 5beta-cholestane-3alpha,7alpha,26-triol <=> H+ + NADH + 3alpha,7alpha-dihydroxy-5beta-cholestan-26-al  (cytosol)
   Genes: WP_000737336.1 or ECN1_RS04865 or ECN1_RS01600 or ECN1_RS20690 or ECN1_RS15490 or WP_000700812.1 or ECN1_RS16325

Histone phosphorylation
1. [Protein]-L-serine epimerase (LSERE)
   Protein serine <=> [Protein]-D-serine  (cytosol)
   Genes: ECN1_RS03060 or WP_000201827.1
2. ATP:protein-L-histidine N(pi)-phosphotransferase (PHPT)
   ATP + Protein histidine => ADP + H+ + Protein N-pros-phosphohistidine  (cytosol)
   Genes: WP_000095707.1 or ECN1_RS11005 or ECN1_RS07140

Limonene and pinene degradation
1. cis-2-Methyl-5-isopropylhexa-2,5-dienal dehydrogenase (MIPHDDH)
   cis-2-Methyl-5-isopropylhexa-2,5-dienal + H2O + NAD+ <=> cis-2-Methyl-5-isopropylhexa-2,5-dienoic acid + 2 H+ + NADH  (cytosol)
   Genes: WP_000799951.1 or ECN1_RS05650
2. trans-2-Methyl-5-isopropylhexa-2,5-dienal dehydrogenase (TMIPHDH)
   H2O + NAD+ + trans-2-Methyl-5-isopropylhexa-2,5-dienal <=> 2 H+ + NADH + trans-2-Methyl-5-isopropylhexa-2,5-dienoic acid  (cytosol)
   Genes: WP_000799951.1 or ECN1_RS05650

D-Arginine and D-ornithine metabolism
1. Ornithine racemase (ORNR)
   Ornithine <=> D-ornithinium(1+)  (cytosol)
   Genes: ECN1_RS10800 or ECN1_RS03700

Cyanoamino acid metabolism
1. (Z)-phenylacetaldehyde-oxime hydro-lyase (PACALDOHL)
   (Z)-Phenylacetaldehyde oxime <=> Benzyl cyanide + H2O  (cytosol)
   Genes: ECN1_RS16575 or ECN1_RS02655

CoA catabolism
1. (R)-Pantetheine Amidohydrolase (PNTEH), EC 3.5.1.92
   H2O + pantetheine => cysteaminium + (R)-Pantothenate  (cytosol)
   Genes: ECN1_RS14280 or WP_000368506.1
2. ATP:Pantothenate 4-Phosphotransferase (r0679), EC 2.7.1.33
   N-[(R)-pantothenoyl]-L-cysteinate + ATP <=> N-((R)-4-Phosphopantothenoyl)-L-cysteine + ADP + H+  (cytosol)
   Genes: ECN1_RS03045

Carbon fixation in photosynthetic organisms
1. Sedoheptulose 1,7-bisphosphate 1-phosphohydrolase (S17BPH)
   H2O + Sedoheptulose 1,7-bisphosphate => phosphate + Sedoheptulose 7-phosphate  (cytosol)
   Genes: ECN1_RS12880

Isoquinoline alkaloid biosynthesis
1. S-Adenosyl-L-methionine:unsaturated-phospholipid methyltransferase (SALMMT)
   S-Adenosyl-L-methionine + Phospholipid olefinic fatty acid <=> S-Adenosyl-L-homocysteine + H+ + Phospholipid methylene fatty acid  (cytosol)
   Genes: ECN1_RS03755

Selenoamino acid metabolism
1. Se-Adenosylselenohomocysteine Hydrolase (SEAHCYSHYD), EC 3.3.1.1
   H2O + Se-Adenosylselenohomocysteine => Adenosine + Selenohomocysteine  (cytosol)
   Genes: WP_001007117.1
2. Selenophosphate Synthase (SELNPS), EC 2.7.9.3
   ATP + H2O + Selenide => AMP + phosphate + Selenophosphate  (cytosol)
   Genes: ECN1_RS14180 or (WP_000371928.1 or WP_001491115.1)